Empty model structure (CompBtBs/COBRAxy): ['4-Aminobutanoate exchange']
Organism: an organism or community that the file does not name
1 reaction.

Boundary reactions, extracellular, leaves the system: 4-Aminobutanoate.